One subsystem of Model Exported from COBRA Toolbox (emilpaulitz/PCM), a genome-scale metabolic model of an organism or community that the file does not name: 60 reactions and 27 genes.

reaction | equation | compartment | EC | gene rule | PMID
coproporphyrinogen III oxidase d0 | O2, oxygen + 2 H+, proton + Coproporphyrinogen_III -> 2 H2O, water + Protoporphyrinogen_IX + 2 CO2, carbon dioxide | chloroplast | 1.3.3.3 | ATBay_0_1G12410 | -
Mg-protoporphyrin IX magnesio-lyase d0 | H2O, water + Adenosine 5-triphosphate + Magnesium_cation + Protoporphyrin -> Adenosine 5-diphosphate + Orthophosphate + 3 H+, proton + Magnesium_protoporphyrin | chloroplast | 6.6.1.1 | ATBay_0_1G17430 and ATBay_0_4G25740 and ATBay_0_5G21410 | -
Mg-protoporphyrin_IX_magnesio-lyase_d0 (reversible) | Adenosine 5-diphosphate + Orthophosphate + 3 H+, proton + Magnesium_protoporphyrin -> H2O, water + Adenosine 5-triphosphate + Magnesium_cation + Protoporphyrin | chloroplast | 6.6.1.1 | ATBay_0_1G17430 and ATBay_0_4G25740 and ATBay_0_5G21410 | -
Mg-protoporphyrin IX magnesio-lyase d0 | H2O, water + Adenosine 5-triphosphate + Magnesium_cation + Protoporphyrin -> Adenosine 5-diphosphate + Orthophosphate + 3 H+, proton + Magnesium_protoporphyrin | chloroplast | 6.6.1.1 | ATBay_0_1G17430 and ATBay_0_5G21410 and ATBay_0_5G44980 | -
Mg-protoporphyrin_IX_magnesio-lyase_d0 (reversible) | Adenosine 5-diphosphate + Orthophosphate + 3 H+, proton + Magnesium_protoporphyrin -> H2O, water + Adenosine 5-triphosphate + Magnesium_cation + Protoporphyrin | chloroplast | 6.6.1.1 | ATBay_0_1G17430 and ATBay_0_5G21410 and ATBay_0_5G44980 | -
Fe(II):oxygen oxidoreductase; (reversible) | 2 H2O, water + 4 Fe3+ -> O2, oxygen + 4 H+, proton + 4 Fe2+ | chloroplast | - | ATBay_0_2G39570 | -
magnesium-protoporphyrin IX monomethyl ester (oxidative) cyclase | NADPH + O2, oxygen + H+, proton + Magnesium protoporphyrin monomethyl ester -> H2O, water + NADP+ + 13(1)-Hydroxy-magnesium-protoporphyrin IX 13-monomethyl ester | chloroplast | 1.14.13.81 | ATBay_0_3G52640 | -
Fe(II):oxygen oxidoreductase; (reversible) | 2 H2O, water + 4 Fe3+ -> O2, oxygen + 4 H+, proton + 4 Fe2+ | chloroplast | - | ATBay_0_3G19960 | -
magnesium-protoporphyrin IX monomethyl ester (oxidative) cyclase | NADPH + O2, oxygen + H+, proton + 13(1)-Hydroxy-magnesium-protoporphyrin IX 13-monomethyl ester -> 2 H2O, water + NADP+ + 13(1)-Oxo-magnesium-protoporphyrin IX 13-monomethyl ester | chloroplast | 1.14.13.81 | ATBay_0_3G52640 | -
Fe(II):oxygen oxidoreductase; (reversible) | 2 H2O, water + 4 Fe3+ -> O2, oxygen + 4 H+, proton + 4 Fe2+ | chloroplast | - | ATBay_0_3G51860 | -
magnesium-protoporphyrin IX monomethyl ester (oxidative) cyclase | NADPH + O2, oxygen + 13(1)-Oxo-magnesium-protoporphyrin IX 13-monomethyl ester -> 2 H2O, water + NADP+ + Divinylprotochlorophyllide | chloroplast | 1.14.13.81 | ATBay_0_3G52640 | -
Fe(II):oxygen oxidoreductase; (reversible) | 2 H2O, water + 4 Fe3+ -> O2, oxygen + 4 H+, proton + 4 Fe2+ | chloroplast | - | ATBay_0_5G10590 | -
Fe(II):oxygen oxidoreductase; | O2, oxygen + 4 H+, proton + 4 Fe2+ -> 2 H2O, water + 4 Fe3+ | chloroplast | - | ATBay_0_2G39570 | -
uroporphyrinogen I synthetase d0 | H2O, water + 4 Porphobilinogen -> Hydroxymethylbilane + 4 Ammonia | chloroplast | 2.5.1.61 | ATBay_0_5G16930 | -
URO-synthase_d0 | Hydroxymethylbilane -> H2O, water + Uroporphyrinogen_III | chloroplast | 4.2.1.75 | ATBay_0_2G26050 | -
URO-synthase_d0 (reversible) | H2O, water + Uroporphyrinogen_III -> Hydroxymethylbilane | chloroplast | 4.2.1.75 | ATBay_0_2G26050 | -
uroporphyrinogen III decarboxylase d0 | 4 H+, proton + Uroporphyrinogen_III -> Coproporphyrinogen_III + 4 CO2, carbon dioxide | chloroplast | 4.1.1.37 | ATBay_0_2G39780 | -
uroporphyrinogen III decarboxylase d0 | 4 H+, proton + Uroporphyrinogen_III -> Coproporphyrinogen_III + 4 CO2, carbon dioxide | chloroplast | 4.1.1.37 | ATBay_0_3G24070 | -
Fe(II):oxygen oxidoreductase; | O2, oxygen + 4 H+, proton + 4 Fe2+ -> 2 H2O, water + 4 Fe3+ | chloroplast | - | ATBay_0_3G19960 | -
Fe(II):oxygen oxidoreductase; | O2, oxygen + 4 H+, proton + 4 Fe2+ -> 2 H2O, water + 4 Fe3+ | chloroplast | - | ATBay_0_3G51860 | -
Fe(II):oxygen oxidoreductase; | O2, oxygen + 4 H+, proton + 4 Fe2+ -> 2 H2O, water + 4 Fe3+ | chloroplast | - | ATBay_0_5G10590 | -
protoporphyrinogen-IX:oxygen oxidoreductase | 3 O2, oxygen + Protoporphyrinogen_IX -> 3 Hydrogen peroxide + Protoporphyrin | chloroplast | 1.3.3.4 | ATBay_0_4G11810 | -
protoheme ferro-lyase (protoporphyrin-forming) | Protoporphyrin + Fe2+ -> Heme + 2 H+, proton | chloroplast | - | ATBay_0_2G29730 | -
protoheme ferro-lyase (protoporphyrin-forming) (reversible) | Heme + 2 H+, proton -> Protoporphyrin + Fe2+ | chloroplast | - | ATBay_0_2G29730 | -
protoheme ferro-lyase (protoporphyrin-forming) | Protoporphyrin + Fe2+ -> Heme + 2 H+, proton | chloroplast | - | ATBay_0_5G32570 | -
protoheme ferro-lyase (protoporphyrin-forming) (reversible) | Heme + 2 H+, proton -> Protoporphyrin + Fe2+ | chloroplast | - | ATBay_0_5G32570 | -
chlorophyllide_b_reductase_d0 (reversible) | NADH + H+, proton + Chlorophyllide_b -> 7(1)-Hydroxychlorophyllide_a + NAD+ | chloroplast | 1.1.1.294 | ATBay_0_5G13720 | -
chlorophyllide b reductase d0 | 7(1)-Hydroxychlorophyllide_a + NAD+ -> NADH + H+, proton + Chlorophyllide_b | chloroplast | 1.1.1.294 | ATBay_0_5G13720 | -
chlorophyllide_b_reductase_d0 (reversible) | NADPH + H+, proton + Chlorophyllide_b -> NADP+ + 7(1)-Hydroxychlorophyllide_a | chloroplast | 1.1.1.294 | ATBay_0_5G13720 | -
chlorophyllide b reductase d0 | NADP+ + 7(1)-Hydroxychlorophyllide_a -> NADPH + H+, proton + Chlorophyllide_b | chloroplast | 1.1.1.294 | ATBay_0_5G13720 | -
chlorophyll synthase | H+, proton + Chlorophyllide a + [PR010401] Phytyl_diphosphate -> Diphosphate, Pyrophosphate + [PR010401] Chlorophyll_a | chloroplast | 2.5.1.62 | ATBay_0_3G47670 | -
chlorophyll synthase (reversible) | Diphosphate, Pyrophosphate + [PR010401] Chlorophyll_a -> H+, proton + Chlorophyllide a + [PR010401] Phytyl_diphosphate | chloroplast | 2.5.1.62 | ATBay_0_3G47670 | -
chlorophyll synthase | 2 H+, proton + [PR010401] Phytyl_diphosphate + Chlorophyllide_b -> Diphosphate, Pyrophosphate + [PR010401] Chlorophyll_b | chloroplast | 2.5.1.62 | ATBay_0_3G47670 | -
chlorophyll synthase (reversible) | Diphosphate, Pyrophosphate + [PR010401] Chlorophyll_b -> 2 H+, proton + [PR010401] Phytyl_diphosphate + Chlorophyllide_b | chloroplast | 2.5.1.62 | ATBay_0_3G47670 | -
Chlorophyllide-a:NADP+ 7,8-oxidoreductase (reversible) | NADPH + H+, proton + Protochlorophyllide -> NADP+ + Chlorophyllide a | chloroplast | 1.3.1.33 | ATBay_0_4G34460 | -
Chlorophyllide-a:NADP+ 7,8-oxidoreductase | NADP+ + Chlorophyllide a -> NADPH + H+, proton + Protochlorophyllide | chloroplast | 1.3.1.33 | ATBay_0_4G34460 | -
Chlorophyllide-a:NADP+ 7,8-oxidoreductase (reversible) | NADPH + H+, proton + Protochlorophyllide -> NADP+ + Chlorophyllide a | chloroplast | 1.3.1.33 | ATBay_0_5G52860 | -
Chlorophyllide-a:NADP+ 7,8-oxidoreductase | NADP+ + Chlorophyllide a -> NADPH + H+, proton + Protochlorophyllide | chloroplast | 1.3.1.33 | ATBay_0_5G52860 | -
L-glutamate-semialdehyde: NADP+ oxidoreductase(L-glutamyl-tRNA(Glu)-forming) | NADPH + H+, proton + L-Glutamyl-tRNA(Glu) -> NADP+ + S-4-Amino-5-oxopentanoate + tRNA(Glu) | chloroplast | 1.2.1.70 | - | -
(S)-4-Amino-5-oxopentanoate 4,5-aminomutase | S-4-Amino-5-oxopentanoate -> 5-Aminolevulinate | chloroplast | 5.4.3.8 | ATBay_0_3G44710 | -
porphobilinogen synthase | 2 5-Aminolevulinate -> 2 H2O, water + H+, proton + Porphobilinogen | chloroplast | 4.2.1.24 | ATBay_0_1G62630 | -
chlorophyllide-a:NADP+ oxidoreductase (reversible) | NADP+ + H+, proton + Chlorophyllide a -> NADPH + Divinyl chlorophyllide a | chloroplast | 1.3.1.75 | ATBay_0_5G26230 | -
chlorophyllide-a:NADP+ oxidoreductase | NADPH + Divinyl chlorophyllide a -> NADP+ + H+, proton + Chlorophyllide a | chloroplast | 1.3.1.75 | ATBay_0_5G26230 | -
chlorophyllide-a:NADP+ 7,8-oxidoreductase (reversible) | NADPH + 3 H+, proton + Divinylprotochlorophyllide -> NADP+ + Divinyl chlorophyllide a | chloroplast | 1.3.1.33 | ATBay_0_4G34460 | -
chlorophyllide-a:NADP+ 7,8-oxidoreductase | NADP+ + Divinyl chlorophyllide a -> NADPH + 3 H+, proton + Divinylprotochlorophyllide | chloroplast | 1.3.1.33 | ATBay_0_4G34460 | -
chlorophyllide-a:NADP+ 7,8-oxidoreductase (reversible) | NADPH + 3 H+, proton + Divinylprotochlorophyllide -> NADP+ + Divinyl chlorophyllide a | chloroplast | 1.3.1.33 | ATBay_0_5G52860 | -
chlorophyllide-a:NADP+ 7,8-oxidoreductase | NADP+ + Divinyl chlorophyllide a -> NADPH + 3 H+, proton + Divinylprotochlorophyllide | chloroplast | 1.3.1.33 | ATBay_0_5G52860 | -
chlorophyllide-a:NADP+ oxidoreductase | NADPH + H+, proton + Divinylprotochlorophyllide -> NADP+ + Protochlorophyllide | chloroplast | 1.3.1.75 | ATBay_0_5G26230 | -
chlorophyllide-a,NADPH:oxygen 7(1)-oxidoreductase (hydroxylating) | NADPH + O2, oxygen + H+, proton + Chlorophyllide a -> H2O, water + NADP+ + 7(1)-Hydroxychlorophyllide_a | chloroplast | 1.14.13.122 | ATBay_0_1G42810 | -
7(1)-hydroxychlorophyllide-a,NADPH:oxygen 7(1)-oxidoreductase | NADPH + O2, oxygen + H+, proton + 7(1)-Hydroxychlorophyllide_a -> 2 H2O, water + NADP+ + Chlorophyllide_b | chloroplast | 1.14.13.122 | ATBay_0_1G42810 | -
chlorophyllide-a oxygenase | 2 NADPH + 2 O2, oxygen + 2 H+, proton + Chlorophyllide a -> 3 H2O, water + 2 NADP+ + Chlorophyllide_b | chloroplast | 1.14.13.122 | ATBay_0_1G42810 | -
(S)-4-Amino-5-oxopentanoate 4,5-aminomutase | S-4-Amino-5-oxopentanoate -> 5-Aminolevulinate | chloroplast | 5.4.3.8 | ATBay_0_5G62100 | -
L-glutamate-semialdehyde: NADP+ oxidoreductase(L-glutamyl-tRNA(Glu)-forming) (reversible) | NADP+ + S-4-Amino-5-oxopentanoate + tRNA(Glu) -> NADPH + H+, proton + L-Glutamyl-tRNA(Glu) | chloroplast | 1.2.1.70 | - | -
glutamate-tRNA synthetase | Adenosine 5-triphosphate + Glutamate + tRNA(Glu) -> Adenosine 5-monophosphate + Diphosphate, Pyrophosphate + L-Glutamyl-tRNA(Glu) | chloroplast | 6.1.1.17 | - | -
chlorophyllide_b_reductase_d0 (reversible) | NADH + [PR010401] Chlorophyll_b -> 7(1)-Hydroxychlorophyll_a + NAD+ | chloroplast | 1.1.1.294 | ATBay_0_5G13720 | -
chlorophyllide b reductase d0 | 7(1)-Hydroxychlorophyll_a + NAD+ -> NADH + [PR010401] Chlorophyll_b | chloroplast | 1.1.1.294 | ATBay_0_5G13720 | -
chlorophyllide_b_reductase_d0 (reversible) | NADPH + [PR010401] Chlorophyll_b -> NADP+ + 7(1)-Hydroxychlorophyll_a | chloroplast | 1.1.1.294 | ATBay_0_5G13720 | -
chlorophyllide b reductase d0 | NADP+ + 7(1)-Hydroxychlorophyll_a -> NADPH + [PR010401] Chlorophyll_b | chloroplast | 1.1.1.294 | ATBay_0_5G13720 | -
S-adenosyl-L-methionine:magnesium-protoporphyrin-IX O-methyltransferase | Magnesium_protoporphyrin + S-Adenosylmethionine -> Magnesium protoporphyrin monomethyl ester + Adenosylhomocysteine | chloroplast | 2.1.1.11 | ATBay_0_4G32040 | -
S-adenosyl-L-methionine:magnesium-protoporphyrin-IX O-methyltransferase (reversible) | Magnesium protoporphyrin monomethyl ester + Adenosylhomocysteine -> Magnesium_protoporphyrin + S-Adenosylmethionine | chloroplast | 2.1.1.11 | ATBay_0_4G32040 | -

Genes: ATBay_0_1G12410, ATBay_0_5G13720, ATBay_0_3G47670, ATBay_0_1G17430, ATBay_0_4G25740, ATBay_0_5G21410, ATBay_0_5G44980, ATBay_0_3G52640, ATBay_0_1G62630, ATBay_0_2G39570, ATBay_0_3G19960, ATBay_0_3G51860, ATBay_0_5G10590, ATBay_0_2G29730, ATBay_0_5G32570, ATBay_0_3G44710, ATBay_0_5G62100, ATBay_0_4G11810, ATBay_0_4G34460, ATBay_0_5G52860, ATBay_0_4G32040, ATBay_0_5G26230, ATBay_0_1G42810, ATBay_0_5G16930, ATBay_0_2G39780, ATBay_0_3G24070, ATBay_0_2G26050

Subsystem: porphyrin and chlorophyll metabolism